Nucleotide metabolism - Methylobacterium brachiatum
KEGG pathway mbrc01232
Organism: Methylobacterium brachiatum (Prokaryotes > Bacteria > Alphaproteobacteria > Methylobacterium)
Genes are placed on KEGG's reference pathway by orthology. The organism may not use every step.
Only part of this genome's gene assignments is listed here.
Class: Pathway map

Reactions:
- IMP => Inosine. IMP + H2O <=> Inosine + Orthophosphate (R01126, EC 3.1.3.5). Catalysed by 5'/3'-nucleotidase: surE (EBB05_09840).
- AMP => Adenosine. AMP + H2O <=> Adenosine + Orthophosphate (R00183, EC 3.1.3.5). Catalysed by 5'/3'-nucleotidase: surE.
- GMP => Guanosine. GMP + H2O <=> Guanosine + Orthophosphate (R01227, EC 3.1.3.5). Catalysed by 5'/3'-nucleotidase: surE.
- Adenine => Hypoxanthine. Adenine + H2O <=> Hypoxanthine + Ammonia (R01244, EC 3.5.4.2). Catalysed by adenine deaminase: ade (EBB05_14790).
- Hypoxanthine => IMP. IMP + Diphosphate <=> Hypoxanthine + 5-Phospho-alpha-D-ribose 1-diphosphate (R01132, EC 2.4.2.8). Catalysed by hypoxanthine phosphoribosyltransferase: hpt (EBB05_22875).
- dGMP => Deoxyguanosine. dGMP + H2O <=> Deoxyguanosine + Orthophosphate (R01968, EC 3.1.3.5). Catalysed by 5'/3'-nucleotidase: surE.
- Guanine => GMP. GMP + Diphosphate <=> Guanine + 5-Phospho-alpha-D-ribose 1-diphosphate (R01229, EC 2.4.2.8). Catalysed by hypoxanthine phosphoribosyltransferase: hpt.
- UMP => Uridine. UMP + H2O <=> Uridine + Orthophosphate (R00963, EC 3.1.3.5). Catalysed by 5'/3'-nucleotidase: surE.
- CMP => Cytidine. CMP + H2O <=> Cytidine + Orthophosphate (R00511, EC 3.1.3.5). Catalysed by 5'/3'-nucleotidase: surE.
- dUMP => Deoxyuridine. dUMP + H2O <=> Deoxyuridine + Orthophosphate (R02102, EC 3.1.3.5). Catalysed by 5'/3'-nucleotidase: surE.
- dCMP => Deoxycytidine. dCMP + H2O <=> Deoxycytidine + Orthophosphate (R01664, EC 3.1.3.5). Catalysed by 5'/3'-nucleotidase: surE.
- dTMP => Thymidine. dTMP + H2O <=> Thymidine + Orthophosphate (R01569, EC 3.1.3.5). Catalysed by 5'/3'-nucleotidase: surE.
- Thymidine <=> Thymine. Thymidine + Orthophosphate <=> Thymine + 2-Deoxy-D-ribose 1-phosphate (R01570, EC 2.4.2.4). Catalysed by thymidine phosphorylase: deoA (EBB05_23330).
- Xanthine => Xanthosine 5'-phosphate. Xanthosine 5'-phosphate + Diphosphate <=> Xanthine + 5-Phospho-alpha-D-ribose 1-diphosphate (R02142, EC 2.4.2.8). Catalysed by hypoxanthine phosphoribosyltransferase: hpt.
- Xanthosine 5'-phosphate => Xanthosine. Xanthosine 5'-phosphate + H2O <=> Xanthosine + Orthophosphate (R02719, EC 3.1.3.5). Catalysed by 5'/3'-nucleotidase: surE.
- 2'-Deoxyinosine 5'-phosphate => Deoxyinosine. 2'-Deoxyinosine 5'-phosphate + H2O <=> Deoxyinosine + Orthophosphate (R12958, EC 3.1.3.5). Catalysed by 5'/3'-nucleotidase: surE.
- dAMP => Deoxyadenosine. dAMP + H2O <=> Deoxyadenosine + Orthophosphate (R02088, EC 3.1.3.5). Catalysed by 5'/3'-nucleotidase: surE.
